Gut microbiome atlas model msp_0325: Fatty Acid Degradation
Organism: Ruminococcus sp. UNK.MGS-30 (metagenomic species pangenome msp_0325)
3 reactions.
The model file names no subsystems; reactions are grouped by the subsystem or pathway that their identifiers have in BiGG, VMH, KEGG or MetaCyc, so a group may be only a fragment of its pathway.

- (S)-3-Hydroxybutyryl-CoA <-> H2O + Crotonyl-CoA in the cytosol. (S)-3-Hydroxybutanoyl-CoA hydro-lyase (EC 4.2.1.17), no gene assigned.
- NADH + H+ + RCHO -> NAD + 1-Alcohol in the cytosol. primary_alcohol:NAD+ oxidoreductase (EC 1.1.1.1, 1.1.1.71), no gene assigned.
- NAD + Reduced rubredoxin <-> NADH + H+ + Oxidized rubredoxin in the cytosol. Rubredoxin:NAD+ oxidoreductase (EC 1.18.1.1, 1.18.1.4), no gene assigned.